One subsystem of Path2Models BMID000000140360, a genome-scale metabolic model of Rickettsia canadensis str. CA410: 1 reaction and 1 gene.
The model assigns no subsystems; reactions are grouped by the KEGG pathway of their KEGG reaction, so a group may be only a fragment of its pathway. Arrows are two-way because the pipeline did not curate directions.

- 2 H(+) + 3-carboxy-cis,cis-muconate(3-) <-> 3,4-dihydroxybenzoate + dioxygen in the intracellular. Protocatechuate:oxygen 3,4-oxidoreductase (decyclizing) (EC 1.13.11.3), encoded by RCA_03090.

Subsystem: Polycyclic aromatic hydrocarbon degradation